Valine, leucine, and isoleucine metabolism in Escherichia coli C639 08
Subsystem of AGORA2 Escherichia coli C639 08, a genome-scale metabolic model of Escherichia coli C639 08, version 2.01. It holds 32 reactions and 38 genes.

1. acyl-CoA dehydrogenase (Isobutiryl-CoA), EC 1.3.8.1
   2 isobutyryl-CoA(4-) + O2 -> 2 2-Methylprop-2-enoyl-CoA + 2 H2O  (cytosol)
   Genes: ECC63908_RS18705

2. (2S)-alpha-Leucine 2,3-aminomutase
   L-leucine <-> (3R)-beta-Leucine  (cytosol)
   Genes: ECC63908_RS07355 or WP_001298341.1

3. dihydroxy-acid dehydratase (2,3-dihydroxy-3-methylbutanoate), EC 4.2.1.9
   (R)-2,3-Dihydroxy-3-methylbutanoate -> 3-methyl-2-oxobutanoate + H2O  (cytosol)
   Genes: 1126911.3.1198.peg

4. 3-methyl-2-oxobutanoate synthase, EC 2.3.3.13, 4.1.3.12
   3-Carboxy-3-hydroxy-4-methylpentanoate + CoA + H+ <-> 3-methyl-2-oxobutanoate + Acetyl-CoA + H2O  (cytosol)
   Genes: 1126911.3.292.peg

5. Valine Transaminase, EC 2.6.1.42, 2.6.1.6
   2-Oxoglutarate + L-valine <-> 3-methyl-2-oxobutanoate + L-glutamate  (cytosol)
   Genes: 1126911.3.1197_18.peg

6. Valine-pyruvate aminotransferase, reversible, EC 2.6.1.66
   Pyruvate + L-valine <-> 3-methyl-2-oxobutanoate + L-alanine  (cytosol)
   Genes: 1126911.3.794.peg

7. Isoleucine Transaminase, EC 2.6.1.42
   2-Oxoglutarate + L-isoleucine <-> 3-methyl-2-oxopentanoate + L-glutamate  (cytosol)
   Genes: 1126911.3.1197_18.peg

8. 2-oxoisovalerate dehydrogenase (acylating; 3-methyl-2-oxopentanoate), EC 1.2.1.25
   3-methyl-2-oxopentanoate + CoA + NAD+ -> 2-methylbutanoyl-CoA(4-) + CO2 + NADH  (cytosol)

9. (S)-2-methylbutanoyl-CoA:oxygen 2,3-oxidoreductase, EC 1.3.8.1
   2 2-methylbutanoyl-CoA(4-) + O2 -> 2 2-methylcrotonoyl-CoA(4-) + 2 H2O  (cytosol)
   Genes: ECC63908_RS18705

10. Leucine Transaminase, EC 2.6.1.42, 2.6.1.6, 2.6.1.67
   2-Oxoglutarate + L-leucine <-> 4-methyl-2-oxopentanoate + L-glutamate  (cytosol)
   Genes: 1126911.3.1197_18.peg

11. 2-oxoisovalerate dehydrogenase (acylating; 4-methyl-2-oxopentaoate), EC 1.2.1.25
   4-methyl-2-oxopentanoate + CoA + NAD+ <-> CO2 + Isovaleryl-CoA + NADH  (cytosol)

12. 3 hydroxyisobutyrate dehydrogenase, EC 1.1.1.31
   3-hydroxy-2-methylpropanoate + NAD+ -> 2-methyl-3-oxopropanoate + H+ + NADH  (cytosol)
   Genes: ECC63908_RS06995 or ECC63908_RS06380

13. (2R,3S)-3-methylmalate:NAD+ oxidoreductase
   D-erythro-3-Methylmalate + NAD+ -> 2-Oxobutanoate + CO2 + NADH  (cytosol)
   Genes: 1126911.3.291.peg

14. (S)-2-Aceto-2-hydroxybutanoate pyruvate-lyase (carboxylating), EC 2.2.1.6
   2-Oxobutanoate + Hydroxy ethyl Thiamin diphosphate <-> (S)-2-Aceto-2-hydroxybutanoate + Thiamine diphosphate  (cytosol)
   Genes: 1126911.3.1195_6.peg or 1126911.3.1196_7.peg or 1126911.3.296_6.peg or 1126911.3.297_7.peg or 1126911.3.647_6.peg or 1126911.3.648_7.peg

15. (S)-2-Aceto-2-hydroxybutanoate isomerase, EC 1.1.1.86, 5.4.99.3
   (S)-2-Aceto-2-hydroxybutanoate <-> (R)-3-Hydroxy-3-methyl-2-oxopentanoate  (cytosol)
   Genes: (WP_000024951.1 or ECC63908_RS06005) or (ECC63908_RS06005 or WP_000024951.1)

16. (R)-2,3-Dihydroxy-3-methylpentanoate:NADP+ oxidoreductase, EC 1.1.1.86
   (R)-2,3-Dihydroxy-3-methylpentanoate + NADP+ <-> (R)-3-Hydroxy-3-methyl-2-oxopentanoate + H+ + NADPH  (cytosol)
   Genes: (ECC63908_RS06005 or WP_000024951.1) or (ECC63908_RS06005 or WP_000024951.1)

17. ketol-acid reductoisomerase (2-Acetolactate), EC 1.1.1.86
   (S)-2-Aceto-2-hydroxybutanoate + H+ + NADPH <-> (R)-2,3-Dihydroxy-3-methylpentanoate + NADP+  (cytosol)
   Genes: 1126911.3.1201.peg

18. Dihydroxy-acid dehydratase (2,3-dihydroxy-3-methylpentanoate), EC 4.2.1.9
   (R)-2,3-Dihydroxy-3-methylpentanoate -> 3-methyl-2-oxopentanoate + H2O  (cytosol)
   Genes: 1126911.3.1198.peg

19. pyruvatethiamin diphosphate acetaldehydetransferase, EC 2.2.1.6
   H+ + Pyruvate + Thiamine diphosphate -> CO2 + Hydroxy ethyl Thiamin diphosphate  (cytosol)
   Genes: ((ECC63908_RS03275 or ECC63908_RS01500 or WP_001252744.1 or ECC63908_RS05980) and (ECC63908_RS05975 or ECC63908_RS03270 or ECC63908_RS01495)) or (ECC63908_RS01680 or WP_000003820.1) or (WP_000168476.1 or WP_000750712.1)

20. 2-Acetolactate pyruvate-lyase (carboxylating), EC 2.2.1.6
   (S)-2-Acetolactate + Thiamine diphosphate <-> Hydroxy ethyl Thiamin diphosphate + Pyruvate  (cytosol)
   Genes: 1126911.3.1195_6.peg or 1126911.3.1196_7.peg or 1126911.3.296_6.peg or 1126911.3.297_7.peg or 1126911.3.647_6.peg or 1126911.3.648_7.peg

21. acetolactate synthase, EC 2.2.1.6
   H+ + 2 Pyruvate -> (S)-2-Acetolactate + CO2  (cytosol)
   Genes: WP_000168476.1 or WP_000750712.1

22. (S)-2-Acetolactate isomerase, EC 5.4.99.3, 1.1.1.86
   (S)-2-Acetolactate <-> 2-Oxo-3-hydroxyisovalerate  (cytosol)
   Genes: 1126911.3.1201.peg

23. ketol-acid reductoisomerase (2,3-dihydroxy-3-methylbutanoate), EC 1.1.1.86
   (R)-2,3-Dihydroxy-3-methylbutanoate + NADP+ <-> 2-Oxo-3-hydroxyisovalerate + H+ + NADPH  (cytosol)
   Genes: 1126911.3.1201.peg

24. ketol-acid reductoisomerase (2,3-dihydroxy-3-methylbutanoate), EC 1.1.1.86
   (R)-2,3-Dihydroxy-3-methylbutanoate + NADP+ <-> (S)-2-Acetolactate + H+ + NADPH  (cytosol)
   Genes: 1126911.3.1201.peg

25. Lipoamide synthase, EC 1.2.4.1
   S-Acetyldihydrolipoamide + Thiamine diphosphate -> Hydroxy ethyl Thiamin diphosphate + lipoamide  (cytosol)
   Genes: WP_000003820.1 or ECC63908_RS01680

26. 3-isopropylmalate dehydrogenase (EC 1.1.1.85)
   3-Carboxy-2-hydroxy-4-methylpentanoate + NAD+ <-> 3-Carboxy-4-methyl-2-oxopentanoate + H+ + NADH  (cytosol)
   Genes: 1126911.3.291.peg

27. 2-Oxo-4-methyl-3-carboxypentanoate decarboxylation, EC 1.1.1.85
   3-Carboxy-4-methyl-2-oxopentanoate + H+ -> 4-methyl-2-oxopentanoate + CO2  (cytosol)

28. 3-isopropylmalate dehydratase, EC 4.2.1.33
   3-Carboxy-2-hydroxy-4-methylpentanoate <-> 2-Isopropylmaleate + H2O  (cytosol)
   Genes: 1126911.3.289_16.peg or 1126911.3.290_15.peg

29. 2-isopropylmalate hydratase, EC 4.2.1.33
   2-Isopropylmaleate + H2O <-> 3-Carboxy-3-hydroxy-4-methylpentanoate  (cytosol)
   Genes: 1126911.3.289_16.peg or 1126911.3.290_15.peg

30. 2-Methylacetyl-CoA thiolase, EC 2.3.1.16
   2-methylacetoacetyl-CoA(4-) + CoA -> Acetyl-CoA + Propanoyl-CoA  (cytosol)
   Genes: ECC63908_RS06990 or ECC63908_RS07570 or WP_000531980.1 or ECC63908_RS06375 or WP_000438747.1

31. (2R,3S)-2-methylmalyl-CoA hydro-lyase (2-methylfumaryl-CoA-forming)
   L-erythro-3-Methylmalyl-CoA <-> H2O + H+ + Mesaconyl-CoA  (cytosol)
   Genes: ECC63908_RS06380 or ECC63908_RS06995

32. methylmalonate-semialdehyde dehydrogenase (propanol), EC 1.2.1.27
   CoA + NAD+ + Propanal -> H+ + NADH + Propanoyl-CoA  (cytosol)
   Genes: ECC63908_RS20965

Genes: ECC63908_RS06005, WP_000024951.1, 1126911.3.292.peg, 1126911.3.1195_6.peg, 1126911.3.1196_7.peg, 1126911.3.296_6.peg, 1126911.3.297_7.peg, 1126911.3.647_6.peg, 1126911.3.648_7.peg, WP_000168476.1, WP_000750712.1, ECC63908_RS03275, ECC63908_RS01500, WP_001252744.1, ECC63908_RS05980, ECC63908_RS05975, ECC63908_RS03270, ECC63908_RS01495, ECC63908_RS01680, WP_000003820.1, ECC63908_RS18705, 1126911.3.1201.peg, ECC63908_RS07355, WP_001298341.1, 1126911.3.1198.peg, ECC63908_RS06995, ECC63908_RS06380, 1126911.3.1197_18.peg, 1126911.3.291.peg, 1126911.3.289_16.peg, 1126911.3.290_15.peg, ECC63908_RS06990, ECC63908_RS07570, WP_000531980.1, ECC63908_RS06375, WP_000438747.1, ECC63908_RS20965, 1126911.3.794.peg